One subsystem of AGORA2 Streptococcus pneumoniae 1974M1 LZD, a genome-scale metabolic model of Streptococcus pneumoniae 1974M1 LZD, version 2.01: 3 reactions and 4 genes.

reaction | equation | compartment | EC | gene rule | PMID
2-Oxobutanoate formate lyase | 2-Oxobutanoate + Coenzyme A => Formate + Propanoyl-CoA | cytosol | 2.3.1.54 | KQW_RS0102870 or KQW_RS0103180 | -
Phosphate acetyltransferase | hydrogenphosphate + Propanoyl-CoA => Coenzyme A + Propanoyl phosphate | cytosol | 2.3.1.8 | KQW_RS0110810 | -
Propionate kinase | ADP + Propanoyl phosphate <=> ATP + Propionate | cytosol | 2.7.2.1 | KQW_RS0110250 | -

Subsystem: Propanoate metabolism